tRNA metabolism in Saccharomyces cerevisiae S288C
Subsystem of Model Exported from COBRA Toolbox (hongzhonglu/yeast_GEM_multi_omics_analysis), a genome-scale metabolic model of Saccharomyces cerevisiae S288C. It holds 23 reactions and 25 genes.

reaction | equation | compartment | EC | gene rule | PMID
r_0157: alanyl-tRNA synthetase | ATP + L-alanine + tRNA(Ala) → Ala-tRNA(Ala) + AMP + diphosphate | cytoplasm | - | ALA1 | -
r_0209: arginyl-tRNA synthetase | ATP + L-arginine + tRNA(Arg) → AMP + Arg-tRNA(Arg) + diphosphate | cytoplasm | - | YDR341C | -
r_0212: Asparaginyl-tRNA synthetase | ATP + L-asparagine + tRNA(Asn) → AMP + Asn-tRNA(Asn) + diphosphate | cytoplasm | - | DED81 | -
r_0220: Aspartyl-tRNA synthetase | ATP + L-aspartate + tRNA(Asp) → AMP + Asp-tRNA(Asp) + diphosphate | cytoplasm | - | DPS1 | -
r_0313: cysteinyl-tRNA synthetase | ATP + L-cysteine + tRNA(Cys) → AMP + Cys-tRNA(Cys) + diphosphate | cytoplasm | - | CRS1 | -
r_0478: glutaminyl-tRNA synthetase | ATP + L-glutamine + tRNA(Gln) → AMP + diphosphate + Gln-tRNA(Gln) | cytoplasm | - | GLN4 | -
r_0479: glutamyl-tRNA synthetase | ATP + L-glutamate + tRNA(Glu) → AMP + diphosphate + Glu-tRNA(Glu) | cytoplasm | - | GUS1 | -
r_0512: glycyl-tRNA synthetase | ATP + L-glycine + tRNA(Gly) → AMP + diphosphate + Gly-tRNA(Gly) | cytoplasm | - | GRS1 or GRS2 | -
r_0539: histidyl-tRNA synthetase | ATP + L-histidine + tRNA(His) → AMP + diphosphate + His-tRNA(His) | cytoplasm | - | HTS1 | -
r_0540: histidyl-tRNA synthetase | ATP + L-histidine + tRNA(His) → AMP + diphosphate + His-tRNA(His) | cytoplasm | - | HTS1 | -
r_0665: isoleucyl-tRNA synthetase | ATP + L-isoleucine + tRNA(Ile) → AMP + diphosphate + Ile-tRNA(Ile) | cytoplasm | - | ILS1 | -
r_0666: isoleucyl-tRNA synthetase | ATP + L-isoleucine + tRNA(Ile) → AMP + diphosphate + Ile-tRNA(Ile) | cytoplasm | - | ISM1 | -
r_0701: leucyl-tRNA synthetase | ATP + L-leucine + tRNA(Leu) → AMP + diphosphate + Leu-tRNA(Leu) | cytoplasm | - | CDC60 | -
r_0711: lysyl-tRNA synthetase | ATP + L-lysine + tRNA(Lys) → AMP + diphosphate + Lys-tRNA(Lys) | cytoplasm | - | KRS1 | -
r_0729: methionyl-tRNA synthetase | ATP + L-methionine + tRNA(Met) → AMP + diphosphate + Met-tRNA(Met) | cytoplasm | - | MES1 | -
r_0852: phenylalanyl-tRNA synthetase | ATP + L-phenylalanine + tRNA(Phe) → AMP + diphosphate + Phe-tRNA(Phe) | cytoplasm | - | FRS2 and FRS1 | -
r_0853: phenylalanyl-tRNA synthetase | ATP + L-phenylalanine + tRNA(Phe) → AMP + diphosphate + Phe-tRNA(Phe) | cytoplasm | - | MSF1 | -
r_0941: prolyl-tRNA synthetase | ATP + L-proline + tRNA(Pro) → AMP + diphosphate + Pro-tRNA(Pro) | cytoplasm | - | YHR020W | -
r_0995: seryl-tRNA synthetase | ATP + L-serine + tRNA(Ser) → AMP + diphosphate + Ser-tRNA(Ser) | cytoplasm | - | SES1 or DIA4 | -
r_1042: threonyl-tRNA synthetase | ATP + L-threonine + tRNA(Thr) → AMP + diphosphate + Thr-tRNA(Thr) | cytoplasm | - | THS1 | -
r_1057: tryptophanyl-tRNA synthetase | ATP + L-tryptophan + tRNA(Trp) → AMP + diphosphate + Trp-tRNA(Trp) | cytoplasm | - | WRS1 | -
r_1066: tyrosyl-tRNA synthetase | ATP + L-tyrosine + tRNA(Tyr) → AMP + diphosphate + Tyr-tRNA(Tyr) | cytoplasm | - | TYS1 | -
r_1089: valyl-tRNA synthetase | ATP + L-valine + tRNA(Val) → AMP + diphosphate + Val-tRNA(Val) | cytoplasm | - | VAS1 | -

Genes: ALA1, YDR341C, DED81, DPS1, CRS1, GLN4, GUS1, GRS1, GRS2, HTS1, ILS1, ISM1, CDC60, KRS1, MES1, FRS2, FRS1, MSF1, YHR020W, SES1, DIA4, THS1, WRS1, TYS1, VAS1